E_coli_iJO1366_cytosolic_SCC (ankueken/SCC): Glycerophospholipid Metabolism (part 1 of 2)
Organism: Escherichia coli str. K-12 substr. MG1655
233 reactions and 23 genes.

- Dodecanoyl-ACP (n-C12:0ACP) + H+ + Phosphate → acyl carrier protein + Dodecanoly-phosphate (n-C12:0) in the cytosol. acyl-(acyl carrier protein):phosphate acyltransferase (C12:0), encoded by acpP and plsX.
- Dodecanoly-phosphate (n-C12:0) + Glycerol 3-phosphate → 1-dodecanoyl-sn-glycerol 3-phosphate + H+ + Phosphate in the cytosol. acyl-phosphate:glycerol-3-phosphate acyltransferase (C12:0), encoded by plsY.
- 1-dodecanoyl-sn-glycerol 3-phosphate + Dodecanoyl-ACP (n-C12:0ACP) → acyl carrier protein + 1,2-didodecanoyl-sn-glycerol 3-phosphate in the cytosol. 1-tetradecanoyl-sn-glycerol 3-phosphate O-acyltransferase (n-C12:0) (EC 2.3.1.51), encoded by plsC.
- CTP + H+ + 1,2-didodecanoyl-sn-glycerol 3-phosphate → CDP-1,2-didodecanoylglycerol + Diphosphate in the cytosol. CDP-diacylglycerol synthetase (n-C12:0) (EC 2.7.7.41), encoded by cdsA.
- CDP-1,2-didodecanoylglycerol + H2O → CMP + 2 H+ + 1,2-didodecanoyl-sn-glycerol 3-phosphate in the cytosol. CDP-Diacylglycerol pyrophostatase (n-C12:0) (EC 3.6.1.26), encoded by cdh.
- H2O + 1,2-didodecanoyl-sn-glycerol 3-phosphate → 1,2-Diacyl-sn-glycerol (didodecanoyl, n-C12:0) + Phosphate in the cytosol. Phosphatidate phosphatase (n-C12:0) (EC 3.1.3.4), encoded by pgpB.
- 1,2-Diacyl-sn-glycerol (didodecanoyl, n-C12:0) + ATP → ADP + H+ + 1,2-didodecanoyl-sn-glycerol 3-phosphate in the cytosol. diacylglycerol kinase (n-C12:0) (EC 2.7.1.107), encoded by dgkA.
- CDP-1,2-didodecanoylglycerol + Glycerol 3-phosphate → CMP + H+ + Phosphatidylglycerophosphate (didodecanoyl, n-C12:0) in the cytosol. Phosphatidylglycerol synthase (n-C12:0) (EC 2.7.8.5), encoded by pgsA.
- H2O + Phosphatidylglycerophosphate (didodecanoyl, n-C12:0) → Phosphatidylglycerol (didodecanoyl, n-C12:0) + Phosphate in the cytosol. phosphatidylglycerol phosphate phosphatase (n-C14:0) (EC 3.1.3.27), encoded by pgpB or pgpA.
- CDP-1,2-didodecanoylglycerol + L-Serine → CMP + H+ + phosphatidylserine (didodecanoyl, n-C12:0) in the cytosol. Phosphatidylserine syntase (n-C12:0) (EC 2.7.8.8), encoded by pssA.
- H+ + phosphatidylserine (didodecanoyl, n-C12:0) → CO2 + phosphatidylethanolamine (didodecanoyl, n-C12:0) in the cytosol. Phosphatidylserine decarboxylase (n-C12:0) (EC 4.1.1.65), encoded by psd.
- Dodecanoly-phosphate (n-C12:0) + H2O → Dodecanoate (n-C12:0) + 2 H+ + Phosphate in the cytosol. acylphosphatase (C12:0) (EC 3.6.1.7), encoded by yccX.
- 2-Acyl-sn-glycero-3-phosphoethanolamine (n-C12:0) + ATP + Dodecanoate (n-C12:0) → AMP + phosphatidylethanolamine (didodecanoyl, n-C12:0) + Diphosphate in the cytosol. 2-acyl-glycerophospho-ethanolamine acyltransferase (n-C12:0) (EC 2.3.1.40), encoded by aas.
- 2-Acyl-sn-glycero-3-phosphoglycerol (n-C12:0) + ATP + Dodecanoate (n-C12:0) → AMP + Phosphatidylglycerol (didodecanoyl, n-C12:0) + Diphosphate in the cytosol. 2-acyl-glycerophospho-glycerol acyltransferase (n-C12:0) (EC 2.3.1.40), encoded by aas.
- H+ + Myristoyl-ACP (n-C14:0ACP) + Phosphate → acyl carrier protein + Tetradecanoyl-phosphate (n-C14:0) in the cytosol. acyl-(acyl carrier protein):phosphate acyltransferase (C14:0), encoded by acpP and plsX.
- Glycerol 3-phosphate + Tetradecanoyl-phosphate (n-C14:0) → 1-tetradecanoyl-sn-glycerol 3-phosphate + H+ + Phosphate in the cytosol. acyl-phosphate:glycerol-3-phosphate acyltransferase (C14:0), encoded by plsY.
- 1-tetradecanoyl-sn-glycerol 3-phosphate + Myristoyl-ACP (n-C14:0ACP) → acyl carrier protein + 1,2-ditetradecanoyl-sn-glycerol 3-phosphate in the cytosol. 1-tetradecanoyl-sn-glycerol 3-phosphate O-acyltransferase (n-C14:0) (EC 2.3.1.51), encoded by plsC.
- CTP + H+ + 1,2-ditetradecanoyl-sn-glycerol 3-phosphate → CDP-1,2-ditetradecanoylglycerol + Diphosphate in the cytosol. CDP-diacylglycerol synthetase (n-C14:0) (EC 2.7.7.41), encoded by cdsA.
- CDP-1,2-ditetradecanoylglycerol + H2O → CMP + 2 H+ + 1,2-ditetradecanoyl-sn-glycerol 3-phosphate in the cytosol. CDP-Diacylglycerol pyrophostatase (n-C14:0) (EC 3.6.1.26), encoded by cdh.
- H2O + 1,2-ditetradecanoyl-sn-glycerol 3-phosphate → 1,2-Diacyl-sn-glycerol (ditetradecanoyl, n-C14:0) + Phosphate in the cytosol. Phosphatidate phosphatase (n-C14:0) (EC 3.1.3.4), encoded by pgpB.
- 1,2-Diacyl-sn-glycerol (ditetradecanoyl, n-C14:0) + ATP → ADP + H+ + 1,2-ditetradecanoyl-sn-glycerol 3-phosphate in the cytosol. diacylglycerol kinase (n-C14:0) (EC 2.7.1.107), encoded by dgkA.
- CDP-1,2-ditetradecanoylglycerol + Glycerol 3-phosphate → CMP + H+ + Phosphatidylglycerophosphate (ditetradecanoyl, n-C14:0) in the cytosol. Phosphatidylglycerol synthase (n-C14:0) (EC 2.7.8.5), encoded by pgsA.
- H2O + Phosphatidylglycerophosphate (ditetradecanoyl, n-C14:0) → Phosphatidylglycerol (ditetradecanoyl, n-C14:0) + Phosphate in the cytosol. phosphatidylglycerol phosphate phosphatase (n-C14:0) (EC 3.1.3.27), encoded by pgpB or pgpA.
- CDP-1,2-ditetradecanoylglycerol + L-Serine → CMP + H+ + phosphatidylserine (ditetradecanoyl, n-C14:0) in the cytosol. Phosphatidylserine syntase (n-C14:0) (EC 2.7.8.8), encoded by pssA.
- H+ + phosphatidylserine (ditetradecanoyl, n-C14:0) → CO2 + phosphatidylethanolamine (ditetradecanoyl, n-C14:0) in the cytosol. Phosphatidylserine decarboxylase (n-C14:0) (EC 4.1.1.65), encoded by psd.
- H2O + Tetradecanoyl-phosphate (n-C14:0) → 2 H+ + Phosphate + tetradecanoate (n-C14:0) in the cytosol. acylphosphatase (C14:0) (EC 3.6.1.7), encoded by yccX.
- 2-Acyl-sn-glycero-3-phosphoethanolamine (n-C14:0) + ATP + tetradecanoate (n-C14:0) → AMP + phosphatidylethanolamine (ditetradecanoyl, n-C14:0) + Diphosphate in the cytosol. 2-acyl-glycerophospho-ethanolamine acyltransferase (n-C14:0) (EC 2.3.1.40), encoded by aas.
- 2-Acyl-sn-glycero-3-phosphoglycerol (n-C14:0) + ATP + tetradecanoate (n-C14:0) → AMP + Phosphatidylglycerol (ditetradecanoyl, n-C14:0) + Diphosphate in the cytosol. 2-acyl-glycerophospho-glycerol acyltransferase (n-C14:0) (EC 2.3.1.40), encoded by aas.
- H+ + Phosphate + cis-tetradec-7-enoyl-[acyl-carrier protein] (n-C14:1) → acyl carrier protein + Tetradecanoyl-phosphate (n-C14:1) in the cytosol. acyl-(acyl carrier protein):phosphate acyltransferase (C14:1), encoded by acpP and plsX.
- Glycerol 3-phosphate + Tetradecanoyl-phosphate (n-C14:1) → 1-tetradec-7-enoyl-sn-glycerol 3-phosphate + H+ + Phosphate in the cytosol. acyl-phosphate:glycerol-3-phosphate acyltransferase (C14:1), encoded by plsY.
- 1-tetradec-7-enoyl-sn-glycerol 3-phosphate + cis-tetradec-7-enoyl-[acyl-carrier protein] (n-C14:1) → acyl carrier protein + 1,2-ditetradec-7-enoyl-sn-glycerol 3-phosphate in the cytosol. 1-tetradec-7-enoyl-sn-glycerol 3-phosphate O-acyltransferase (n-C14:1) (EC 2.3.1.51), encoded by plsC.
- CTP + H+ + 1,2-ditetradec-7-enoyl-sn-glycerol 3-phosphate → CDP-1,2-ditetradec-7-enoylglycerol + Diphosphate in the cytosol. CDP-diacylglycerol synthetase (n-C14:1) (EC 2.7.7.41), encoded by cdsA.
- CDP-1,2-ditetradec-7-enoylglycerol + H2O → CMP + 2 H+ + 1,2-ditetradec-7-enoyl-sn-glycerol 3-phosphate in the cytosol. CDP-Diacylglycerol pyrophostatase (n-C14:1) (EC 3.6.1.26), encoded by cdh.
- H2O + 1,2-ditetradec-7-enoyl-sn-glycerol 3-phosphate → 1,2-Diacyl-sn-glycerol (ditetradec-7-enoyl, n-C14:1) + Phosphate in the cytosol. Phosphatidate phosphatase (n-C14:1) (EC 3.1.3.4), encoded by pgpB.
- 1,2-Diacyl-sn-glycerol (ditetradec-7-enoyl, n-C14:1) + ATP → ADP + H+ + 1,2-ditetradec-7-enoyl-sn-glycerol 3-phosphate in the cytosol. diacylglycerol kinase (n-C14:1) (EC 2.7.1.107), encoded by dgkA.
- CDP-1,2-ditetradec-7-enoylglycerol + Glycerol 3-phosphate → CMP + H+ + Phosphatidylglycerophosphate (ditetradec-7-enoyl, n-C14:1) in the cytosol. Phosphatidylglycerol synthase (n-C14:1) (EC 2.7.8.5), encoded by pgsA.
- H2O + Phosphatidylglycerophosphate (ditetradec-7-enoyl, n-C14:1) → Phosphatidylglycerol (ditetradec-7-enoyl, n-C14:1) + Phosphate in the cytosol. phosphatidylglycerol phosphate phosphatase (n-C14:1) (EC 3.1.3.27), encoded by pgpB or pgpA.
- CDP-1,2-ditetradec-7-enoylglycerol + L-Serine → CMP + H+ + phosphatidylserine (ditetradec-7-enoyl, n-C14:1) in the cytosol. Phosphatidylserine syntase (n-C14:1) (EC 2.7.8.8), encoded by pssA.
- H+ + phosphatidylserine (ditetradec-7-enoyl, n-C14:1) → CO2 + phosphatidylethanolamine (ditetradec-7-enoyl, n-C14:1) in the cytosol. Phosphatidylserine decarboxylase (n-C14:1) (EC 4.1.1.65), encoded by psd.
- H2O + Tetradecanoyl-phosphate (n-C14:1) → 2 H+ + Phosphate + tetradecenoate (n-C14:1) in the cytosol. acylphosphatase (C14:1) (EC 3.6.1.7), encoded by yccX.
- 2-Acyl-sn-glycero-3-phosphoethanolamine (n-C14:1) + ATP + tetradecenoate (n-C14:1) → AMP + phosphatidylethanolamine (ditetradec-7-enoyl, n-C14:1) + Diphosphate in the cytosol. 2-acyl-glycerophospho-ethanolamine acyltransferase (n-C14:1) (EC 2.3.1.40), encoded by aas.
- 2-Acyl-sn-glycero-3-phosphoglycerol (n-C14:1) + ATP + tetradecenoate (n-C14:1) → AMP + Phosphatidylglycerol (ditetradec-7-enoyl, n-C14:1) + Diphosphate in the cytosol. 2-acyl-glycerophospho-glycerol acyltransferase (n-C14:1) (EC 2.3.1.40), encoded by aas.
- H+ + Palmitoyl-ACP (n-C16:0ACP) + Phosphate → acyl carrier protein + Hexadecanoyl-phosphate (n-C16:0) in the cytosol. acyl-(acyl carrier protein):phosphate acyltransferase (C16:0), encoded by acpP and plsX.
- Glycerol 3-phosphate + Hexadecanoyl-phosphate (n-C16:0) → 1-hexadecanoyl-sn-glycerol 3-phosphate + H+ + Phosphate in the cytosol. acyl-phosphate:glycerol-3-phosphate acyltransferase (C16:0), encoded by plsY.
- 1-hexadecanoyl-sn-glycerol 3-phosphate + Palmitoyl-ACP (n-C16:0ACP) → acyl carrier protein + 1,2-dihexadecanoyl-sn-glycerol 3-phosphate in the cytosol. 1-hexadecanoyl-sn-glycerol 3-phosphate O-acyltransferase (n-C16:0) (EC 2.3.1.51), encoded by plsC.
- CTP + H+ + 1,2-dihexadecanoyl-sn-glycerol 3-phosphate → CDP-1,2-dihexadecanoylglycerol + Diphosphate in the cytosol. CDP-diacylglycerol synthetase (n-C16:0) (EC 2.7.7.41), encoded by cdsA.
- CDP-1,2-dihexadecanoylglycerol + H2O → CMP + 2 H+ + 1,2-dihexadecanoyl-sn-glycerol 3-phosphate in the cytosol. CDP-Diacylglycerol pyrophostatase (n-C16:0) (EC 3.6.1.26), encoded by cdh.
- H2O + 1,2-dihexadecanoyl-sn-glycerol 3-phosphate → 1,2-Diacyl-sn-glycerol (dihexadecanoyl, n-C16:0) + Phosphate in the cytosol. Phosphatidate phosphatase (n-C16:0) (EC 3.1.3.4), encoded by pgpB.
- 1,2-Diacyl-sn-glycerol (dihexadecanoyl, n-C16:0) + ATP → ADP + H+ + 1,2-dihexadecanoyl-sn-glycerol 3-phosphate in the cytosol. diacylglycerol kinase (n-C16:0) (EC 2.7.1.107), encoded by dgkA.
- CDP-1,2-dihexadecanoylglycerol + Glycerol 3-phosphate → CMP + H+ + Phosphatidylglycerophosphate (dihexadecanoyl, n-C16:0) in the cytosol. Phosphatidylglycerol synthase (n-C16:0) (EC 2.7.8.5), encoded by pgsA.
- H2O + Phosphatidylglycerophosphate (dihexadecanoyl, n-C16:0) → Phosphatidylglycerol (dihexadecanoyl, n-C16:0) + Phosphate in the cytosol. phosphatidylglycerol phosphate phosphatase (n-C16:0) (EC 3.1.3.27), encoded by pgpA or pgpB.
- CDP-1,2-dihexadecanoylglycerol + L-Serine → CMP + H+ + phosphatidylserine (dihexadecanoyl, n-C16:0) in the cytosol. Phosphatidylserine syntase (n-C16:0) (EC 2.7.8.8), encoded by pssA.
- H+ + phosphatidylserine (dihexadecanoyl, n-C16:0) → CO2 + phosphatidylethanolamine (dihexadecanoyl, n-C16:0) in the cytosol. Phosphatidylserine decarboxylase (n-C16:0) (EC 4.1.1.65), encoded by psd.
- H2O + Hexadecanoyl-phosphate (n-C16:0) → 2 H+ + Hexadecanoate (n-C16:0) + Phosphate in the cytosol. acylphosphatase (C16:0) (EC 3.6.1.7), encoded by yccX.
- 2-Acyl-sn-glycero-3-phosphoethanolamine (n-C16:0) + ATP + Hexadecanoate (n-C16:0) → AMP + phosphatidylethanolamine (dihexadecanoyl, n-C16:0) + Diphosphate in the cytosol. 2-acyl-glycerophospho-ethanolamine acyltransferase (n-C16:0) (EC 2.3.1.40), encoded by aas.
- 2-Acyl-sn-glycero-3-phosphoglycerol (n-C16:0) + ATP + Hexadecanoate (n-C16:0) → AMP + Phosphatidylglycerol (dihexadecanoyl, n-C16:0) + Diphosphate in the cytosol. 2-acyl-glycerophospho-glycerol acyltransferase (n-C16:0) (EC 2.3.1.40), encoded by aas.
- H+ + cis-hexadec-9-enoyl-[acyl-carrier protein] (n-C16:1) + Phosphate → acyl carrier protein + Hexadecanoyl-phosphate (n-C16:1) in the cytosol. acyl-(acyl carrier protein):phosphate acyltransferase (C16:1), encoded by acpP and plsX.
- Glycerol 3-phosphate + Hexadecanoyl-phosphate (n-C16:1) → 1-hexadec-9-enoyl-sn-glycerol 3-phosphate + H+ + Phosphate in the cytosol. acyl-phosphate:glycerol-3-phosphate acyltransferase (C16:1), encoded by plsY.
- 1-hexadec-9-enoyl-sn-glycerol 3-phosphate + cis-hexadec-9-enoyl-[acyl-carrier protein] (n-C16:1) → acyl carrier protein + 1,2-dihexadec-9-enoyl-sn-glycerol 3-phosphate in the cytosol. 1-hexadec-7-enoyl-sn-glycerol 3-phosphate O-acyltransferase (n-C16:1) (EC 2.3.1.51), encoded by plsC.
- CTP + H+ + 1,2-dihexadec-9-enoyl-sn-glycerol 3-phosphate → CDP-1,2-dihexadec-9-enoylglycerol + Diphosphate in the cytosol. CDP-diacylglycerol synthetase (n-C16:1) (EC 2.7.7.41), encoded by cdsA.
- CDP-1,2-dihexadec-9-enoylglycerol + H2O → CMP + 2 H+ + 1,2-dihexadec-9-enoyl-sn-glycerol 3-phosphate in the cytosol. CDP-Diacylglycerol pyrophostatase (n-C16:1) (EC 3.6.1.26), encoded by cdh.
- H2O + 1,2-dihexadec-9-enoyl-sn-glycerol 3-phosphate → 1,2-Diacyl-sn-glycerol (dihexadec-9-enoyl, n-C16:1) + Phosphate in the cytosol. Phosphatidate phosphatase (n-C16:1) (EC 3.1.3.4), encoded by pgpB.
- 1,2-Diacyl-sn-glycerol (dihexadec-9-enoyl, n-C16:1) + ATP → ADP + H+ + 1,2-dihexadec-9-enoyl-sn-glycerol 3-phosphate in the cytosol. diacylglycerol kinase (n-C16:1) (EC 2.7.1.107), encoded by dgkA.
- CDP-1,2-dihexadec-9-enoylglycerol + Glycerol 3-phosphate → CMP + H+ + Phosphatidylglycerophosphate (dihexadec-9-enoyl, n-C16:1) in the cytosol. Phosphatidylglycerol synthase (n-C16:1) (EC 2.7.8.5), encoded by pgsA.
- H2O + Phosphatidylglycerophosphate (dihexadec-9-enoyl, n-C16:1) → Phosphatidylglycerol (dihexadec-9-enoyl, n-C16:1) + Phosphate in the cytosol. phosphatidylglycerol phosphate phosphatase (n-C16:1) (EC 3.1.3.27), encoded by pgpB or pgpA.
- CDP-1,2-dihexadec-9-enoylglycerol + L-Serine → CMP + H+ + phosphatidylserine (dihexadec-9-enoyl, n-C16:1) in the cytosol. Phosphatidylserine syntase (n-C16:1) (EC 2.7.8.8), encoded by pssA.
- H+ + phosphatidylserine (dihexadec-9-enoyl, n-C16:1) → CO2 + phosphatidylethanolamine (dihexadec-9enoyl, n-C16:1) in the cytosol. Phosphatidylserine decarboxylase (n-C16:1) (EC 4.1.1.65), encoded by psd.
- H2O + Hexadecanoyl-phosphate (n-C16:1) → 2 H+ + Hexadecenoate (n-C16:1) + Phosphate in the cytosol. acylphosphatase (C16:1) (EC 3.6.1.7), encoded by yccX.
- 2-Acyl-sn-glycero-3-phosphoethanolamine (n-C16:1) + ATP + Hexadecenoate (n-C16:1) → AMP + phosphatidylethanolamine (dihexadec-9enoyl, n-C16:1) + Diphosphate in the cytosol. 2-acyl-glycerophospho-ethanolamine acyltransferase (n-C16:1) (EC 2.3.1.40), encoded by aas.
- 2-Acyl-sn-glycero-3-phosphoglycerol (n-C16:1) + ATP + Hexadecenoate (n-C16:1) → AMP + Phosphatidylglycerol (dihexadec-9-enoyl, n-C16:1) + Diphosphate in the cytosol. 2-acyl-glycerophospho-glycerol acyltransferase (n-C16:1) (EC 2.3.1.40), encoded by aas.
- H+ + Octadecanoyl-ACP (n-C18:0ACP) + Phosphate → acyl carrier protein + Octadecanoyl-phosphate (n-C18:0) in the cytosol. acyl-(acyl carrier protein):phosphate acyltransferase (C18:0), encoded by acpP and plsX.
- Glycerol 3-phosphate + Octadecanoyl-phosphate (n-C18:0) → 1-octadecanoyl-sn-glycerol 3-phosphate + H+ + Phosphate in the cytosol. acyl-phosphate:glycerol-3-phosphate acyltransferase (C18:0), encoded by plsY.
- 1-octadecanoyl-sn-glycerol 3-phosphate + Octadecanoyl-ACP (n-C18:0ACP) → acyl carrier protein + 1,2-dioctadecanoyl-sn-glycerol 3-phosphate in the cytosol. 1-octadecanoyl-sn-glycerol 3-phosphate O-acyltransferase (n-C18:0) (EC 2.3.1.51), encoded by plsC.
- CTP + H+ + 1,2-dioctadecanoyl-sn-glycerol 3-phosphate → CDP-1,2-dioctadecanoylglycerol + Diphosphate in the cytosol. CDP-diacylglycerol synthetase (n-C18:0) (EC 2.7.7.41), encoded by cdsA.
- CDP-1,2-dioctadecanoylglycerol + H2O → CMP + 2 H+ + 1,2-dioctadecanoyl-sn-glycerol 3-phosphate in the cytosol. CDP-Diacylglycerol pyrophostatase (n-C18:0) (EC 3.6.1.26), encoded by cdh.
- H2O + 1,2-dioctadecanoyl-sn-glycerol 3-phosphate → 1,2-Diacyl-sn-glycerol (dioctadecanoyl, n-C18:0) + Phosphate in the cytosol. Phosphatidate phosphatase (n-C18:0) (EC 3.1.3.4), encoded by pgpB.
- 1,2-Diacyl-sn-glycerol (dioctadecanoyl, n-C18:0) + ATP → ADP + H+ + 1,2-dioctadecanoyl-sn-glycerol 3-phosphate in the cytosol. diacylglycerol kinase (n-C18:0) (EC 2.7.1.107), encoded by dgkA.
- CDP-1,2-dioctadecanoylglycerol + Glycerol 3-phosphate → CMP + H+ + Phosphatidylglycerophosphate (dioctadecanoyl, n-C18:0) in the cytosol. Phosphatidylglycerol synthase (n-C18:0) (EC 2.7.8.5), encoded by pgsA.
- H2O + Phosphatidylglycerophosphate (dioctadecanoyl, n-C18:0) → Phosphatidylglycerol (dioctadecanoyl, n-C18:0) + Phosphate in the cytosol. phosphatidylglycerol phosphate phosphatase (n-C18:0) (EC 3.1.3.27), encoded by pgpA or pgpB.
- CDP-1,2-dioctadecanoylglycerol + L-Serine → CMP + H+ + phosphatidylserine (dioctadecanoyl, n-C18:0) in the cytosol. Phosphatidylserine syntase (n-C18:0) (EC 2.7.8.8), encoded by pssA.
- H+ + phosphatidylserine (dioctadecanoyl, n-C18:0) → CO2 + phosphatidylethanolamine (dioctadecanoyl, n-C18:0) in the cytosol. Phosphatidylserine decarboxylase (n-C18:0) (EC 4.1.1.65), encoded by psd.
- H2O + Octadecanoyl-phosphate (n-C18:0) → 2 H+ + octadecanoate (n-C18:0) + Phosphate in the cytosol. acylphosphatase (C18:0) (EC 3.6.1.7), encoded by yccX.
- 2-Acyl-sn-glycero-3-phosphoethanolamine (n-C18:0) + ATP + octadecanoate (n-C18:0) → AMP + phosphatidylethanolamine (dioctadecanoyl, n-C18:0) + Diphosphate in the cytosol. 2-acyl-glycerophospho-ethanolamine acyltransferase (n-C18:0) (EC 2.3.1.40), encoded by aas.
- 2-Acyl-sn-glycero-3-phosphoglycerol (n-C18:0) + ATP + octadecanoate (n-C18:0) → AMP + Phosphatidylglycerol (dioctadecanoyl, n-C18:0) + Diphosphate in the cytosol. 2-acyl-glycerophospho-glycerol acyltransferase (n-C18:0) (EC 2.3.1.40), encoded by aas.
- H+ + cis-octadec-11-enoyl-[acyl-carrier protein] (n-C18:1) + Phosphate → acyl carrier protein + Octadecanoyl-phosphate (n-C18:1) in the cytosol. acyl-(acyl carrier protein):phosphate acyltransferase (C18:1), encoded by acpP and plsX.
- Glycerol 3-phosphate + Octadecanoyl-phosphate (n-C18:1) → 1-octadec-11-enoyl-sn-glycerol 3-phosphate + H+ + Phosphate in the cytosol. acyl-phosphate:glycerol-3-phosphate acyltransferase (C18:1), encoded by plsY.
- 1-octadec-11-enoyl-sn-glycerol 3-phosphate + cis-octadec-11-enoyl-[acyl-carrier protein] (n-C18:1) → acyl carrier protein + 1,2-dioctadec-11-enoyl-sn-glycerol 3-phosphate in the cytosol. 1-octadec-7-enoyl-sn-glycerol 3-phosphate O-acyltransferase (n-C18:1) (EC 2.3.1.51), encoded by plsC.
- CTP + H+ + 1,2-dioctadec-11-enoyl-sn-glycerol 3-phosphate → CDP-1,2-dioctadec-11-enoylglycerol + Diphosphate in the cytosol. CDP-diacylglycerol synthetase (n-C18:1) (EC 2.7.7.41), encoded by cdsA.
- CDP-1,2-dioctadec-11-enoylglycerol + H2O → CMP + 2 H+ + 1,2-dioctadec-11-enoyl-sn-glycerol 3-phosphate in the cytosol. CDP-Diacylglycerol pyrophostatase (n-C18:1) (EC 3.6.1.26), encoded by cdh.
- H2O + 1,2-dioctadec-11-enoyl-sn-glycerol 3-phosphate → 1,2-Diacyl-sn-glycerol (dioctadec-11-enoyl, n-C18:1) + Phosphate in the cytosol. Phosphatidate phosphatase (n-C18:1) (EC 3.1.3.4), encoded by pgpB.
- 1,2-Diacyl-sn-glycerol (dioctadec-11-enoyl, n-C18:1) + ATP → ADP + H+ + 1,2-dioctadec-11-enoyl-sn-glycerol 3-phosphate in the cytosol. diacylglycerol kinase (n-C18:1) (EC 2.7.1.107), encoded by dgkA.
- CDP-1,2-dioctadec-11-enoylglycerol + Glycerol 3-phosphate → CMP + H+ + Phosphatidylglycerophosphate (dioctadec-11-enoyl, n-C18:1) in the cytosol. Phosphatidylglycerol synthase (n-C18:1) (EC 2.7.8.5), encoded by pgsA.
- H2O + Phosphatidylglycerophosphate (dioctadec-11-enoyl, n-C18:1) → Phosphatidylglycerol (dioctadec-11-enoyl, n-C18:1) + Phosphate in the cytosol. phosphatidylglycerol phosphate phosphatase (n-C18:1) (EC 3.1.3.27), encoded by pgpB or pgpA.
- CDP-1,2-dioctadec-11-enoylglycerol + L-Serine → CMP + H+ + phosphatidylserine (dioctadec-11-enoyl, n-C18:1) in the cytosol. Phosphatidylserine syntase (n-C18:1) (EC 2.7.8.8), encoded by pssA.
- H+ + phosphatidylserine (dioctadec-11-enoyl, n-C18:1) → CO2 + phosphatidylethanolamine (dioctadec-11-enoyl, n-C18:1) in the cytosol. Phosphatidylserine decarboxylase (n-C18:1) (EC 4.1.1.65), encoded by psd.
- H2O + Octadecanoyl-phosphate (n-C18:1) → 2 H+ + octadecenoate (n-C18:1) + Phosphate in the cytosol. acylphosphatase (C18:1) (EC 3.6.1.7), encoded by yccX.
- 2-Acyl-sn-glycero-3-phosphoethanolamine (n-C18:1) + ATP + octadecenoate (n-C18:1) → AMP + phosphatidylethanolamine (dioctadec-11-enoyl, n-C18:1) + Diphosphate in the cytosol. 2-acyl-glycerophospho-ethanolamine acyltransferase (n-C18:1) (EC 2.3.1.40), encoded by aas.
- 2-Acyl-sn-glycero-3-phosphoglycerol (n-C18:1) + ATP + octadecenoate (n-C18:1) → AMP + Phosphatidylglycerol (dioctadec-11-enoyl, n-C18:1) + Diphosphate in the cytosol. 2-acyl-glycerophospho-glycerol acyltransferase (n-C18:1) (EC 2.3.1.40), encoded by aas.
- Acetol + H+ + NADH → (R)-Propane-1,2-diol + NAD+ in the cytosol. aldose reductase (acetol), encoded by gldA.
- sn-Glycero-3-phosphocholine + H2O → Choline + Glycerol 3-phosphate + H+ in the periplasm. Glycerophosphodiester phosphodiesterase (Glycerophosphocholine) (EC 3.1.4.46), encoded by glpQ.
- Glycerophosphoserine + H2O → Glycerol 3-phosphate + H+ + L-Serine in the cytosol. Glycerophosphodiester phosphodiesterase (Glycerophosphoserine) (EC 3.1.4.46), encoded by ugpQ.
- Dodecanoyl-ACP (n-C12:0ACP) + Glycerol 3-phosphate → 1-dodecanoyl-sn-glycerol 3-phosphate + acyl carrier protein in the cytosol. glycerol-3-phosphate acyltransferase (C12:0) (EC 2.3.1.15), encoded by acpP and plsB.
- Glycerol 3-phosphate + Myristoyl-ACP (n-C14:0ACP) → 1-tetradecanoyl-sn-glycerol 3-phosphate + acyl carrier protein in the cytosol. glycerol-3-phosphate acyltransferase (C14:0) (EC 2.3.1.15), encoded by acpP and plsB.
- Glycerol 3-phosphate + cis-tetradec-7-enoyl-[acyl-carrier protein] (n-C14:1) → 1-tetradec-7-enoyl-sn-glycerol 3-phosphate + acyl carrier protein in the cytosol. glycerol-3-phosphate acyltransferase (C14:1) (EC 2.3.1.15), encoded by acpP and plsB.
- Glycerol 3-phosphate + Palmitoyl-ACP (n-C16:0ACP) → 1-hexadecanoyl-sn-glycerol 3-phosphate + acyl carrier protein in the cytosol. glycerol-3-phosphate acyltransferase (C16:0) (EC 2.3.1.15), encoded by acpP and plsB.
- Glycerol 3-phosphate + cis-hexadec-9-enoyl-[acyl-carrier protein] (n-C16:1) → 1-hexadec-9-enoyl-sn-glycerol 3-phosphate + acyl carrier protein in the cytosol. glycerol-3-phosphate acyltransferase (C16:1) (EC 2.3.1.15), encoded by acpP and plsB.
- Glycerol 3-phosphate + Octadecanoyl-ACP (n-C18:0ACP) → 1-octadecanoyl-sn-glycerol 3-phosphate + acyl carrier protein in the cytosol. glycerol-3-phosphate acyltransferase (C18:0) (EC 2.3.1.15), encoded by acpP and plsB.
- Glycerol 3-phosphate + cis-octadec-11-enoyl-[acyl-carrier protein] (n-C18:1) → 1-octadec-11-enoyl-sn-glycerol 3-phosphate + acyl carrier protein in the cytosol. glycerol-3-phosphate acyltransferase (C18:1) (EC 2.3.1.15), encoded by acpP and plsB.
- Glycerophosphoserine + H2O → Glycerol 3-phosphate + H+ + L-Serine in the periplasm. Glycerophosphodiester phosphodiesterase (Glycerophosphoserine) (EC 3.1.4.46), encoded by glpQ.
- sn-Glycero-3-phospho-1-inositol + H2O → Glycerol 3-phosphate + H+ + myo-Inositol in the periplasm. Glycerophosphodiester phosphodiesterase (Glycerophosphoinositol) (EC 3.1.4.46), encoded by glpQ.
- 2-dodecanoyl-sn-glycerol 3-phosphate + H2O → Dodecanoate (n-C12:0) + Glycerol 3-phosphate + 2 H+ in the cytosol. Lysophospholipase L2 (2-acylglycerophosphotidate, n-C12:0) (EC 3.1.1.5), encoded by pldB.
- 2-tetradecanoyl-sn-glycerol 3-phosphate + H2O → Glycerol 3-phosphate + 2 H+ + tetradecanoate (n-C14:0) in the cytosol. Lysophospholipase L2 (2-acylglycerophosphotidate, n-C14:0) (EC 3.1.1.5), encoded by pldB.
- 2-tetradec-7-enoyl-sn-glycerol 3-phosphate + H2O → Glycerol 3-phosphate + 2 H+ + tetradecenoate (n-C14:1) in the cytosol. Lysophospholipase L2 (2-acylglycerophosphotidate, n-C14:1) (EC 3.1.1.5), encoded by pldB.
- 2-hexadecanoyl-sn-glycerol 3-phosphate + H2O → Glycerol 3-phosphate + 2 H+ + Hexadecanoate (n-C16:0) in the cytosol. Lysophospholipase L2 (2-acylglycerophosphotidate, n-C16:0) (EC 3.1.1.5), encoded by pldB.
- 2-hexadec-9-enoyl-sn-glycerol 3-phosphate + H2O → Glycerol 3-phosphate + 2 H+ + Hexadecenoate (n-C16:1) in the cytosol. Lysophospholipase L2 (2-acylglycerophosphotidate, n-C16:1) (EC 3.1.1.5), encoded by pldB.
- 2-octadecanoyl-sn-glycerol 3-phosphate + H2O → Glycerol 3-phosphate + 2 H+ + octadecanoate (n-C18:0) in the cytosol. Lysophospholipase L2 (2-acylglycerophosphotidate, n-C18:0) (EC 3.1.1.5), encoded by pldB.
- 2-octadec-11-enoyl-sn-glycerol 3-phosphate + H2O → Glycerol 3-phosphate + 2 H+ + octadecenoate (n-C18:1) in the cytosol. Lysophospholipase L2 (2-acylglycerophosphotidate, n-C18:1) (EC 3.1.1.5), encoded by pldB.
- 2-Acyl-sn-glycero-3-phosphoethanolamine (n-C12:0) + H2O → Dodecanoate (n-C12:0) + sn-Glycero-3-phosphoethanolamine + H+ in the cytosol. Lysophospholipase L2 (2-acylglycerophosphoethanolamine, n-C12:0) (EC 3.1.1.5), encoded by pldB.
- sn-Glycero-3-phosphoethanolamine + H2O → Ethanolamine + Glycerol 3-phosphate + H+ in the cytosol. Glycerophosphodiester phosphodiesterase (Glycerophosphoethanolamine) (EC 3.1.4.46), encoded by ugpQ.
- 2-Acyl-sn-glycero-3-phosphoethanolamine (n-C14:0) + H2O → sn-Glycero-3-phosphoethanolamine + H+ + tetradecanoate (n-C14:0) in the cytosol. Lysophospholipase L2 (2-acylglycerophosphoethanolamine, n-C14:0) (EC 3.1.1.5), encoded by pldB.
- 2-Acyl-sn-glycero-3-phosphoethanolamine (n-C14:1) + H2O → sn-Glycero-3-phosphoethanolamine + H+ + tetradecenoate (n-C14:1) in the cytosol. Lysophospholipase L2 (2-acylglycerophosphoethanolamine, n-C14:1) (EC 3.1.1.5), encoded by pldB.